Murein Recycling in Bacillus indicus DSM 16189
Subsystem of EMBL GEMs Bacillus indicus DSM 16189, a genome-scale metabolic model of Bacillus indicus DSM 16189. It holds 10 reactions and 8 genes.
The model file names no subsystems; reactions are grouped by the subsystem or pathway that their identifiers have in BiGG, VMH, KEGG or MetaCyc, so a group may be only a fragment of its pathway.

1. L-alanyl-gamma-L-glutamate peptidase, EC 3.4.13.18
   L-alanine-L-glutamate + H2O => L-Alanine + L-Glutamate  (cytosol)
   Genes: WP_035207038.1

2. Murein D,D-endopeptidase (murein4px4p) (periplasm)
   H2O + Two disacharide linked murein units, tetrapeptide corsslinked tetrapeptide (A2pm->D-ala) (middle of chain) => Two linked disacharide tetrapeptide murein units (uncrosslinked, middle of chain)  (periplasm)

3. Murein lytic transglycosylase (murein4p4p) (periplasm)
   Two linked disacharide tetrapeptide murein units (uncrosslinked, middle of chain) => 2 N-Acetyl-D-glucosamine(anhydrous)N-Acetylmuramyl-tetrapeptide  (periplasm)
   Genes: WP_029280801.1 or WP_029565145.1

4. N-Acetyl-D-glucosamine(anhydrous)N-Acetylmuramyl-tetrapeptide amidase (periplasm)
   N-Acetyl-D-glucosamine(anhydrous)N-Acetylmuramyl-tetrapeptide + H2O => L-alanine-D-glutamate-meso-2,6-diaminoheptanedioate-D-alanine + N-Acetyl-D-glucosamine(anhydrous)N-Acetylmuramic acid  (periplasm)
   Genes: WP_029282103.1

5. N-Acetyl-D-glucosamine(anhydrous)N-Acetylmuramyl-tetrapeptide L,D-carboxypeptidase (periplasmic)
   N-Acetyl-D-glucosamine(anhydrous)N-Acetylmuramyl-tetrapeptide + H2O => D-Alanine + N-Acetyl-D-glucosamine(anhydrous)N-Acetylmuramyl-tripeptide  (periplasm)

6. N-Acetyl-D-glucosamine(anhydrous)N-Acetylmuramyl-tripeptide amidase (periplasm)
   N-Acetyl-D-glucosamine(anhydrous)N-Acetylmuramyl-tripeptide + H2O => L-alanine-D-glutamate-meso-2,6-diaminoheptanedioate + N-Acetyl-D-glucosamine(anhydrous)N-Acetylmuramic acid  (periplasm)
   Genes: WP_029282103.1

7. Murein L,D-endopeptidase (murein3px3p) (periplasm)
   H2O + Two disacharide linked murein units, tripeptide crosslinked tripeptide (A2pm->A2pm) (middle of chain) => Two linked disacharide tripeptide murein units (uncrosslinked, middle of chain)  (periplasm)
   Genes: WP_029279091.1 or WP_029281240.1 or WP_029566957.1 or WP_087946354.1

8. Murein lytic transglycosylase (murein3p3p) (periplasm)
   Two linked disacharide tripeptide murein units (uncrosslinked, middle of chain) => 2 N-Acetyl-D-glucosamine(anhydrous)N-Acetylmuramyl-tripeptide  (periplasm)
   Genes: WP_029280801.1 or WP_029565145.1

9. Murein L,D-endopeptidase (murein5px3p) (periplasm)
   H2O + Two disacharide linked murein units, pentapeptide corsslinked tripeptide (A2pm->A2pm) (middle of chain) => Two linked disacharide pentapeptide and tripeptide murein units (uncrosslinked, middle of chain)  (periplasm)
   Genes: WP_029279091.1 or WP_029281240.1 or WP_029566957.1 or WP_087946354.1

10. Murein lytic transglycosylase (murein4p3p) (periplasm)
   Two linked disacharide tetrapeptide and tripeptide murein units (uncrosslinked, middle of chain) => N-Acetyl-D-glucosamine(anhydrous)N-Acetylmuramyl-tripeptide + N-Acetyl-D-glucosamine(anhydrous)N-Acetylmuramyl-tetrapeptide  (periplasm)
   Genes: WP_029280801.1 or WP_029565145.1

Genes: WP_029282103.1, WP_035207038.1, WP_029279091.1, WP_029281240.1, WP_029566957.1, WP_087946354.1, WP_029280801.1, WP_029565145.1